Pathway: Metabolic pathways - Bos mutus (wild yak) (part 9 of 15)
KEGG pathway bom01100
Organism: Bos mutus (wild yak) (Eukaryotes > Animals > Mammals > Artiodactyla)
Derived from the reference map by orthology, which does not show that the pathway is active here.

Further reactions:
  L-Tyrosine + 3,4-Dihydroxy-L-phenylalanine <=> Dopaquinone. 3,4-Dihydroxy-L-phenylalanine + L-Tyrosine + Oxygen <=> Dopaquinone + 3,4-Dihydroxy-L-phenylalanine + H2O (R02078, EC 1.14.18.1). Catalysed by tyrosinase: TYR.
  3-(4-Hydroxyphenyl)pyruvate <=> 2-Hydroxy-3-(4-hydroxyphenyl)propenoate (R03342, EC 5.3.2.1). Catalysed by phenylpyruvate tautomerase: MIF.
  4-Hydroxyphenylacetaldehyde <=> 4-Hydroxyphenylacetate. 4-Hydroxyphenylacetaldehyde + NAD+ + H2O <=> 4-Hydroxyphenylacetate + NADH + H+ (R02695, EC 1.2.1.5). Catalysed by aldehyde dehydrogenase (NAD(P)+): 102267436, ALDH3A1, 102273352.
  4-Hydroxyphenylacetaldehyde <=> 4-Hydroxyphenylacetate. 4-Hydroxyphenylacetaldehyde + NADP+ + H2O <=> 4-Hydroxyphenylacetate + NADPH + H+ (R02697, EC 1.2.1.5). Catalysed by aldehyde dehydrogenase (NAD(P)+): 102267436, ALDH3A1, 102273352.
  Mandelonitrile <=> Prunasin. Prunasin + H2O <=> Mandelonitrile + D-Glucose (R02558, EC 3.2.1.21). Catalysed by beta-glucosidase: GBA3 (102274865).
  Prunasin <=> Amygdalin. Prunasin + D-Glucose <=> Amygdalin + H2O (R02985, EC 3.2.1.21). Catalysed by beta-glucosidase: GBA3.
  Quercetin <=> Isoquercitrin. Isoquercitrin + H2O <=> Quercetin + beta-D-Glucose (R13065, EC 3.2.1.21). Catalysed by beta-glucosidase: GBA3.
  4-Coumaryl alcohol <=> p-Hydroxyphenyl lignin (R04007, EC 1.11.1.7). Catalysed by peroxiredoxin 6: PRDX6 (102286451).
  Coniferyl alcohol <=> Guaiacyl lignin (R02596, EC 1.11.1.7). Catalysed by peroxiredoxin 6: PRDX6.
  Sinapyl alcohol <=> Syringyl lignin (R03919, EC 1.11.1.7). Catalysed by peroxiredoxin 6: PRDX6.
  cis-Aconitate <=> Itaconate. cis-Aconitate <=> Itaconate + CO2 (R02243, EC 4.1.1.6). Catalysed by aconitate decarboxylase: ACOD1 (102266999).
  Citrate <=> beta-Citryl-L-glutamate. ATP + Citrate + L-Glutamate <=> ADP + Orthophosphate + beta-Citryl-L-glutamate (R10677, EC 6.3.1.17). Catalysed by beta-citrylglutamate/N-acetylaspartylglutamate synthase: RIMKLB (102269649).
  3-Phospho-D-glyceroyl phosphate <=> 2,3-Bisphospho-D-glycerate (R01662, EC 5.4.2.4). Catalysed by bisphosphoglycerate/phosphoglycerate mutase: 102270409, 102275256, BPGM, 102285424.
  2,3-Bisphospho-D-glycerate <=> 3-Phospho-D-glycerate. 2,3-Bisphospho-D-glycerate + Protein histidine <=> 3-Phospho-D-glycerate + Protein N(tau)-phospho-L-histidine (R01516, EC 5.4.2.11). Catalysed by bisphosphoglycerate/phosphoglycerate mutase: 102270409, 102275256, BPGM, 102285424.
  2,3-Bisphospho-D-glycerate <=> 2-Phospho-D-glycerate. 2,3-Bisphospho-D-glycerate + H2O <=> 2-Phospho-D-glycerate + Orthophosphate (R09532, EC 3.1.3.80). Catalysed by multiple inositol-polyphosphate phosphatase / 2,3-bisphosphoglycerate 3-phosphatase: MINPP1 (102266889).
  D-Ribulose 5-phosphate <=> D-Ribulose. ATP + D-Ribulose <=> ADP + D-Ribulose 5-phosphate (R01526, EC 2.7.1.47). Catalysed by D-ribulokinase: FGGY (102267621).
  GTP <=> GMP. GTP + H2O <=> GMP + Diphosphate (R00426, EC 3.6.1.9). Catalysed by ectonucleotide pyrophosphatase/phosphodiesterase family member 1/3: ENPP1, ENPP3.
  GMP <=> GDP. GDP + H2O <=> GMP + Orthophosphate (R00328, EC 3.6.1.5, 3.6.1.6). Catalysed by apyrase: ENTPD8, ENTPD1, ENTPD3; ectonucleoside triphosphate diphosphohydrolase 5/6: ENTPD6 (102264690), ENTPD5 (102278224); soluble calcium-activated nucleotidase 1: CANT1 (102272160); ectonucleoside triphosphate diphosphohydrolase 4: ENTPD4 (102283172).
  GDP <=> GTP. GTP + H2O <=> GDP + Orthophosphate (R00335, EC 3.6.1.5). Catalysed by apyrase: ENTPD8, ENTPD1, ENTPD3.
  Guanosine 3'-diphosphate 5'-triphosphate <=> Guanosine 3',5'-bis(diphosphate). Guanosine 3'-diphosphate 5'-triphosphate + H2O <=> Guanosine 3',5'-bis(diphosphate) + Orthophosphate (R03409, EC 3.6.1.11). Catalysed by exopolyphosphatase: PRUNE1 (102265887).
  Guanosine 3',5'-bis(diphosphate) <=> GDP. Guanosine 3',5'-bis(diphosphate) + H2O <=> GDP + Diphosphate (R00336, EC 3.1.7.2). Catalysed by guanosine-3',5'-bis(diphosphate) 3'-pyrophosphohydrolase: HDDC3 (102266566).
  GDP <=> GTP. GTP + Pyruvate <=> GDP + Phosphoenolpyruvate (R00430, EC 2.7.1.40). Catalysed by pyruvate kinase: PKM; pyruvate kinase isozymes R/L: PKLR.
  GTP <=> 3',5'-Cyclic GMP. GTP <=> 3',5'-Cyclic GMP + Diphosphate (R00434, EC 4.6.1.1, 4.6.1.2). Catalysed by adenylate cyclase 1: ADCY1 (102267116); adenylate cyclase 2: ADCY2 (102274117); adenylate cyclase 3: ADCY3 (102282732); adenylate cyclase 4: ADCY4 (102286168); adenylate cyclase 5: ADCY5 (102276460); adenylate cyclase 6: ADCY6 (102265325); adenylate cyclase 7: ADCY7 (102266966); adenylate cyclase 8: ADCY8 (102272964); adenylate cyclase 9: ADCY9 (102285642); adenylate cyclase 10: ADCY10 (102282921); guanylate cyclase soluble subunit alpha: GUCY1A2 (102280817), GUCY1A1 (102281834); guanylate cyclase soluble subunit beta: GUCY1B1 (102282106), 102285947; heat-stable enterotoxin receptor: GUCY2C (102284444); guanylate cyclase 2D/E: 102267198, GUCY2D (102281141); guanylate cyclase 2F: GUCY2F (102274513); atrial natriuretic peptide receptor 1: NPR1 (102279810); atrial natriuretic peptide receptor 2: NPR2 (102278070).
  3',5'-Cyclic GMP <=> GMP. 3',5'-Cyclic GMP + H2O <=> GMP (R01234, EC 3.1.4.17, 3.1.4.35). Catalysed by rod cGMP-specific 3',5'-cyclic phosphodiesterase subunit alpha: PDE6A (102271429); cGMP-inhibited 3',5'-cyclic phosphodiesterase B: PDE3B (102285991); dual 3',5'-cyclic-AMP and -GMP phosphodiesterase 11: PDE11A (102282288); calcium/calmodulin-dependent 3',5'-cyclic nucleotide phosphodiesterase: PDE1C (102265198), PDE1B (102268455), PDE1A (102275745); rod cGMP-specific 3',5'-cyclic phosphodiesterase subunit beta: PDE6B (102284469); cone cGMP-specific 3',5'-cyclic phosphodiesterase subunit alpha': PDE6C (102268034); retinal rod rhodopsin-sensitive cGMP 3',5'-cyclic phosphodiesterase subunit delta: PDE6D (102286514); retinal rod rhodopsin-sensitive cGMP 3',5'-cyclic phosphodiesterase subunit gamma: PDE6G (102285284); retinal cone rhodopsin-sensitive cGMP 3',5'-cyclic phosphodiesterase subunit gamma: PDE6H (102287072); high affinity cGMP-specific 3',5'-cyclic phosphodiesterase 9: PDE9A (102266407); cGMP-specific 3',5'-cyclic phosphodiesterase: PDE5A (102282516); cGMP-dependent 3',5'-cyclic phosphodiesterase: PDE2A (102278787); cAMP and cAMP-inhibited cGMP 3',5'-cyclic phosphodiesterase 10: PDE10A (102270506); cGMP-inhibited 3',5'-cyclic phosphodiesterase A: PDE3A (102285332).
  Guanine <=> GMP. GMP + Diphosphate <=> Guanine + 5-Phospho-alpha-D-ribose 1-diphosphate (R01229, EC 2.4.2.8). Catalysed by hypoxanthine phosphoribosyltransferase: HPRT1 (102277095), 102287153.
  Xanthine <=> Xanthosine 5'-phosphate. Xanthosine 5'-phosphate + Diphosphate <=> Xanthine + 5-Phospho-alpha-D-ribose 1-diphosphate (R02142, EC 2.4.2.8). Catalysed by hypoxanthine phosphoribosyltransferase: HPRT1, 102287153.
  Xanthosine 5'-phosphate <=> Xanthosine. Xanthosine 5'-phosphate + H2O <=> Xanthosine + Orthophosphate (R02719, EC 3.1.3.5). Catalysed by 5'-nucleotidase: NT5C2, NT5C1B, NT5C, NT5C1A, NT5DC4, NT5M; 5'-nucleotidase: NT5E.
  Xanthosine <=> Xanthine. Xanthosine + Orthophosphate <=> Xanthine + alpha-D-Ribose 1-phosphate (R02297, EC 2.4.2.1). Catalysed by purine-nucleoside phosphorylase: PNP, 102270686.
  1-Methylxanthine <=> 1,7-Dimethylxanthine. 1,7-Dimethylxanthine <=> 1-Methylxanthine (R07943, EC 1.14.14.1). Catalysed by cytochrome P450 family 1 subfamily A2: CYP1A2.
  1,7-Dimethylxanthine <=> 5-Acetylamino-6-formylamino-3-methyluracil (R07940, EC 2.3.1.5). Catalysed by arylamine N-acetyltransferase: NAT1 (102275700).
  1,7-Dimethylxanthine <=> 1,7-Dimethyluric acid (R07945, EC 1.14.14.1). Catalysed by cytochrome P450 family 1 subfamily A2: CYP1A2.
  1,7-Dimethylxanthine <=> 1,7-Dimethyluric acid. 1,7-Dimethylxanthine + Oxygen + H2O <=> 1,7-Dimethyluric acid + Hydrogen peroxide (R07977, EC 1.17.3.2). Catalysed by xanthine dehydrogenase/oxidase: XDH.
  dGTP <=> dGMP. dGTP + H2O <=> dGMP + Diphosphate (R01855, EC 3.6.1.-). Catalysed by XTP/dITP diphosphohydrolase: ITPA (102274757).
  Deoxyguanosine <=> dGMP. ATP + Deoxyguanosine <=> ADP + dGMP (R01967, EC 2.7.1.113). Catalysed by deoxycitidine/deoxyadenosine/deoxyguanosine kinase: DCK (102268258); deoxyguanosine kinase: DGUOK (102276277).
  Deoxyguanosine <=> dGMP. dGMP + H2O <=> Deoxyguanosine + Orthophosphate (R01968, EC 3.1.3.5, 3.1.3.89). Catalysed by 5'-nucleotidase: NT5C2, NT5C1B, NT5C, NT5C1A, NT5DC4, NT5M; 5'-deoxynucleotidase: HDDC2 (102279990); 5'-nucleotidase: NT5E.
  Deoxyguanosine <=> Guanine. Deoxyguanosine + Orthophosphate <=> Guanine + 2-Deoxy-D-ribose 1-phosphate (R01969, EC 2.4.2.1). Catalysed by purine-nucleoside phosphorylase: PNP, 102270686.
  Dihydrofolate <=> Folate. Dihydrofolate + NAD+ <=> Folate + NADH + H+ (R02235, EC 1.5.1.3). Catalysed by dihydrofolate reductase: DHFR.
  Folate <=> Tetrahydrofolate. Tetrahydrofolate + 2 NAD+ <=> Folate + 2 NADH + 2 H+ (R00937, EC 1.5.1.3). Catalysed by dihydrofolate reductase: DHFR.
  Tetrahydrofolate <=> 10-Formyltetrahydrofolate. 10-Formyltetrahydrofolate + NADP+ + H2O <=> Tetrahydrofolate + CO2 + NADPH + H+ (R00941, EC 1.5.1.6). Catalysed by formyltetrahydrofolate dehydrogenase: ALDH1L2 (102269375), ALDH1L1 (102284810).
  5,10-Methylenetetrahydrofolate <=> 5-Methyltetrahydrofolate. 5-Methyltetrahydrofolate + NADP+ <=> 5,10-Methylenetetrahydrofolate + NADPH + H+ (R01224, EC 1.5.1.53). Catalysed by methylenetetrahydrofolate reductase (NADPH): MTHFR (102286710).
  Tetrahydrofolate <=> Folinic acid. Folinic acid + L-Glutamate <=> Tetrahydrofolate + N-Formyl-L-glutamate (R03189, EC 2.1.2.5). Catalysed by glutamate formiminotransferase / formiminotetrahydrofolate cyclodeaminase: FTCD.
  Folinic acid <=> 5,10-Methenyltetrahydrofolate. ATP + Folinic acid + H+ <=> ADP + Orthophosphate + 5,10-Methenyltetrahydrofolate (R02301, EC 6.3.3.2). Catalysed by 5-formyltetrahydrofolate cyclo-ligase: MTHFS (102280364).
  5,10-Methenyltetrahydrofolate <=> 5-Formiminotetrahydrofolate. 5-Formiminotetrahydrofolate + H+ <=> 5,10-Methenyltetrahydrofolate + Ammonia (R02302, EC 4.3.1.4). Catalysed by glutamate formiminotransferase / formiminotetrahydrofolate cyclodeaminase: FTCD.
  Tetrahydrofolate <=> 10-Formyltetrahydrofolate. L-Methionyl-tRNA + 10-Formyltetrahydrofolate <=> Tetrahydrofolate + N-Formylmethionyl-tRNA (R03940, EC 2.1.2.9). Catalysed by methionyl-tRNA formyltransferase: MTFMT (102270605).
  Tetrahydrofolate <=> 5,10-Methenyltetrahydrofolate. 5'-Phosphoribosylglycinamide + 5,10-Methenyltetrahydrofolate + H2O <=> 5'-Phosphoribosyl-N-formylglycinamide + Tetrahydrofolate (R04326, EC 2.1.2.2). Catalysed by phosphoribosylamine--glycine ligase / phosphoribosylglycinamide formyltransferase / phosphoribosylformylglycinamidine cyclo-ligase: GART.
  Folate <=> Tetrahydrofolate. Tetrahydrofolate + 2 NADP+ <=> Folate + 2 NADPH + 2 H+ (R00940, EC 1.5.1.3). Catalysed by dihydrofolate reductase: DHFR.
  Dihydrofolate <=> Folate. Dihydrofolate + NADP+ <=> Folate + NADPH + H+ (R02236, EC 1.5.1.3). Catalysed by dihydrofolate reductase: DHFR.
  L-Methionine <=> 4-Methylthio-2-oxobutanoic acid. L-Methionine + H2O + Oxygen <=> 4-Methylthio-2-oxobutanoic acid + Ammonia + Hydrogen peroxide (R00648, EC 1.4.3.2). Catalysed by L-amino-acid oxidase: IL4I1, 102281829.
  Methanethiol <=> Hydrogen sulfide. Methanethiol + Oxygen + H2O <=> Hydrogen sulfide + Formaldehyde + Hydrogen peroxide (R01851, EC 1.8.3.4). Catalysed by methanethiol oxidase: SELENBP1 (102272744).
  Thiosulfate <=> Sulfite. Thiosulfate + Cyanide ion <=> Sulfite + Thiocyanate (R01931, EC 2.8.1.1). Catalysed by thiosulfate/3-mercaptopyruvate sulfurtransferase: MPST, TST.
  ADP <=> AMP. ADP + H2O <=> AMP + Orthophosphate (R00122, EC 3.6.1.5). Catalysed by apyrase: ENTPD8, ENTPD1, ENTPD3.
  AMP <=> Adenosine. ATP + Adenosine <=> ADP + AMP (R00185, EC 2.7.1.20). Catalysed by adenosine kinase: ADK (102276851), ADK (102286067).
  Adenosine <=> Adenine. Adenosine + Orthophosphate <=> Adenine + alpha-D-Ribose 1-phosphate (R01561, EC 2.4.2.1). Catalysed by purine-nucleoside phosphorylase: PNP, 102270686; purine-nucleoside/S-methyl-5'-thioadenosine phosphorylase / adenosine deaminase: LACC1.
  AMP <=> Adenine. AMP + Diphosphate <=> Adenine + 5-Phospho-alpha-D-ribose 1-diphosphate (R00190, EC 2.4.2.7). Catalysed by adenine phosphoribosyltransferase: APRT (102269535).
  P1,P4-Bis(5'-adenosyl)tetraphosphate <=> ATP. P1,P4-Bis(5'-adenosyl)tetraphosphate + H2O <=> ATP + AMP (R00184, EC 3.6.1.17). Catalysed by bis(5'-nucleosidyl)-tetraphosphatase: NUDT2 (102273937).
  ATP <=> AMP. ATP + H2O <=> AMP + Diphosphate (R00087, EC 3.6.1.9). Catalysed by ectonucleotide pyrophosphatase/phosphodiesterase family member 1/3: ENPP1, ENPP3.
  ATP <=> 3',5'-Cyclic AMP. ATP <=> 3',5'-Cyclic AMP + Diphosphate (R00089, EC 4.6.1.1). Catalysed by adenylate cyclase 1: ADCY1; adenylate cyclase 2: ADCY2; adenylate cyclase 3: ADCY3; adenylate cyclase 4: ADCY4; adenylate cyclase 5: ADCY5; adenylate cyclase 6: ADCY6; adenylate cyclase 7: ADCY7; adenylate cyclase 8: ADCY8; adenylate cyclase 9: ADCY9; adenylate cyclase 10: ADCY10.
  3',5'-Cyclic AMP <=> AMP. 3',5'-Cyclic AMP + H2O <=> AMP (R00191, EC 3.1.4.17, 3.1.4.53). Catalysed by cAMP-specific phosphodiesterase 4: PDE4C (102265275), PDE4B (102271431), PDE4D (102286535), PDE4A (102287837); cGMP-inhibited 3',5'-cyclic phosphodiesterase B: PDE3B; dual 3',5'-cyclic-AMP and -GMP phosphodiesterase 11: PDE11A; calcium/calmodulin-dependent 3',5'-cyclic nucleotide phosphodiesterase: PDE1C, PDE1B, PDE1A; cGMP-dependent 3',5'-cyclic phosphodiesterase: PDE2A; high affinity cAMP-specific 3',5'-cyclic phosphodiesterase 7: PDE7A (102275215), PDE7B (102277971); high affinity cAMP-specific and IBMX-insensitive 3',5'-cyclic phosphodiesterase 8: PDE8B (102267475), PDE8A (102277153); cAMP and cAMP-inhibited cGMP 3',5'-cyclic phosphodiesterase 10: PDE10A; cGMP-inhibited 3',5'-cyclic phosphodiesterase A: PDE3A.
  dATP <=> dADP. dATP + Pyruvate <=> dADP + Phosphoenolpyruvate (R01138, EC 2.7.1.40). Catalysed by pyruvate kinase: PKM; pyruvate kinase isozymes R/L: PKLR.
  dADP <=> dAMP. ATP + dAMP <=> ADP + dADP (R01547, EC 2.7.4.3). Catalysed by adenylate kinase: AK4, AK2, 102279008, AK7, AK5, AK8, AK1; adenylate kinase: AK6; adenylate/nucleoside-diphosphate kinase: AK9, 102285509.
  dAMP <=> Deoxyadenosine. dAMP + H2O <=> Deoxyadenosine + Orthophosphate (R02088, EC 3.1.3.5, 3.1.3.89). Catalysed by 5'-nucleotidase: NT5C2, NT5C1B, NT5C, NT5C1A, NT5DC4, NT5M; 5'-deoxynucleotidase: HDDC2; 5'-nucleotidase: NT5E.
  Deoxyadenosine <=> Deoxyinosine. Deoxyadenosine + H2O <=> Deoxyinosine + Ammonia (R02556, EC 3.5.4.4). Catalysed by adenosine deaminase: ADA; adenosine deaminase CECR1: ADA2.
  Deoxyadenosine <=> Adenine. Deoxyadenosine + Orthophosphate <=> Adenine + 2-Deoxy-D-ribose 1-phosphate (R02557, EC 2.4.2.1). Catalysed by purine-nucleoside phosphorylase: PNP, 102270686.
  dAMP <=> Deoxyadenosine. ATP + Deoxyadenosine <=> ADP + dAMP (R02089, EC 2.7.1.76). Catalysed by deoxycitidine/deoxyadenosine/deoxyguanosine kinase: DCK.
  Sulfite <=> Sulfate. Sulfite + Oxygen + H2O <=> Sulfate + Hydrogen peroxide (R00533, EC 1.8.3.1). Catalysed by sulfite oxidase: SUOX (102276403).
  Hydrogen sulfide <=> S-Sulfanylglutathione. Hydrogen sulfide + Glutathione + Quinone <=> S-Sulfanylglutathione + Hydroquinone (R11929, EC 1.8.5.8). Catalysed by eukaryotic sulfide quinone oxidoreductase: SQOR (102272805).
  S-Sulfanylglutathione <=> Sulfite. S-Sulfanylglutathione + Oxygen + H2O <=> Glutathione + Sulfite (R08678, EC 1.13.11.18). Catalysed by sulfur dioxygenase: ETHE1 (102274866).
  Cob(I)yrinate a,c diamide <=> Adenosyl cobyrinate a,c diamide. Cob(I)yrinate a,c diamide + ATP <=> Adenosyl cobyrinate a,c diamide + Triphosphate (R05220, EC 2.5.1.17). Catalysed by cob(I)alamin adenosyltransferase: MMAB.
  1-(5'-Phosphoribosyl)-5-amino-4-imidazolecarboxamide <=> 5-Amino-4-imidazolecarboxyamide. 1-(5'-Phosphoribosyl)-5-amino-4-imidazolecarboxamide + Diphosphate <=> 5-Amino-4-imidazolecarboxyamide + 5-Phospho-alpha-D-ribose 1-diphosphate (R04378, EC 2.4.2.7). Catalysed by adenine phosphoribosyltransferase: APRT.
  Hypoxanthine <=> Deoxyinosine. Deoxyinosine + Orthophosphate <=> Hypoxanthine + 2-Deoxy-D-ribose 1-phosphate (R02748, EC 2.4.2.1). Catalysed by purine-nucleoside phosphorylase: PNP, 102270686.
  IMP <=> Hypoxanthine. IMP + Diphosphate <=> Hypoxanthine + 5-Phospho-alpha-D-ribose 1-diphosphate (R01132, EC 2.4.2.8). Catalysed by hypoxanthine phosphoribosyltransferase: HPRT1, 102287153.
  IMP <=> GMP. IMP + Ammonia + NADP+ <=> GMP + NADPH + H+ (R01134, EC 1.7.1.7). Catalysed by GMP reductase: GMPR (102266183), GMPR2 (102271841).
  Dimethylallyl diphosphate <=> tRNA containing 6-isopentenyladenosine. Dimethylallyl diphosphate + tRNA adenine <=> Diphosphate + tRNA containing 6-isopentenyladenosine (R01122, EC 2.5.1.75). Catalysed by tRNA dimethylallyltransferase: TRIT1 (102281742).
  3-Methyl-2-oxobutanoic acid <=> [Dihydrolipoyllysine-residue (2-methylpropanoyl)transferase] S-(2-methylpropanoyl)dihydrolipoyllysine. 3-Methyl-2-oxobutanoic acid + Enzyme N6-(lipoyl)lysine <=> [Dihydrolipoyllysine-residue (2-methylpropanoyl)transferase] S-(2-methylpropanoyl)dihydrolipoyllysine + CO2 (R01701, EC 1.2.4.4). Catalysed by 2-oxoisovalerate dehydrogenase E1 component subunit alpha: BCKDHA; 2-oxoisovalerate dehydrogenase E1 component subunit beta: BCKDHB.
  2-Oxobutanoate <=> 2-(alpha-Hydroxypropyl)thiamine diphosphate. 2-Oxobutanoate + Thiamin diphosphate <=> 2-(alpha-Hydroxypropyl)thiamine diphosphate + CO2 (R10996, EC 1.2.4.4). Catalysed by 2-oxoisovalerate dehydrogenase E1 component subunit alpha: BCKDHA; 2-oxoisovalerate dehydrogenase E1 component subunit beta: BCKDHB.
  2-(alpha-Hydroxypropyl)thiamine diphosphate <=> Enzyme N6-(S-propyldihydrolipoyl)lysine. 2-(alpha-Hydroxypropyl)thiamine diphosphate + Enzyme N6-(lipoyl)lysine <=> Enzyme N6-(S-propyldihydrolipoyl)lysine + Thiamin diphosphate (R10997, EC 1.2.4.4). Catalysed by 2-oxoisovalerate dehydrogenase E1 component subunit alpha: BCKDHA; 2-oxoisovalerate dehydrogenase E1 component subunit beta: BCKDHB.
  (S)-3-Methyl-2-oxopentanoic acid <=> [Dihydrolipoyllysine-residue (2-methylpropanoyl)transferase] S-(2-methylbutanoyl)dihydrolipoyllysine. (S)-3-Methyl-2-oxopentanoic acid + Enzyme N6-(lipoyl)lysine <=> [Dihydrolipoyllysine-residue (2-methylpropanoyl)transferase] S-(2-methylbutanoyl)dihydrolipoyllysine + CO2 (R04225, EC 1.2.4.4). Catalysed by 2-oxoisovalerate dehydrogenase E1 component subunit alpha: BCKDHA; 2-oxoisovalerate dehydrogenase E1 component subunit beta: BCKDHB.
  (S)-2-Methylbutanoyl-CoA <=> [Dihydrolipoyllysine-residue (2-methylpropanoyl)transferase] S-(2-methylbutanoyl)dihydrolipoyllysine. (S)-2-Methylbutanoyl-CoA + Enzyme N6-(dihydrolipoyl)lysine <=> CoA + [Dihydrolipoyllysine-residue (2-methylpropanoyl)transferase] S-(2-methylbutanoyl)dihydrolipoyllysine (R03174, EC 2.3.1.168). Catalysed by 2-oxoisovalerate dehydrogenase E2 component (dihydrolipoyl transacylase): DBT.
  D-Fructose <=> D-Fructose 6-phosphate. ATP + D-Fructose <=> ADP + D-Fructose 6-phosphate (R00760, EC 2.7.1.1). Catalysed by hexokinase: HKDC1, HK1, HK2, HK3.
  D-Fructose <=> D-Fructose 1-phosphate. ATP + D-Fructose <=> ADP + D-Fructose 1-phosphate (R00866, EC 2.7.1.3). Catalysed by ketohexokinase: KHK (102268699).
  D-Fructose 1-phosphate <=> Glycerone phosphate. D-Fructose 1-phosphate <=> Glycerone phosphate + D-Glyceraldehyde (R02568, EC 4.1.2.13). Catalysed by fructose-bisphosphate aldolase, class I: ALDOC, ALDOA, ALDOB.
  alpha-D-Glucose <=> beta-D-Glucose (R01602, EC 5.1.3.3). Catalysed by aldose 1-epimerase: GALM.
  beta-D-Glucose <=> beta-D-Glucose 6-phosphate. ATP + beta-D-Glucose <=> ADP + beta-D-Glucose 6-phosphate (R01600, EC 2.7.1.1, 2.7.1.2). Catalysed by hexokinase: HKDC1, HK1, HK2, HK3; glucokinase: GCK.
  beta-D-Glucose <=> beta-D-Glucose 6-phosphate. beta-D-Glucose + ADP <=> beta-D-Glucose 6-phosphate + AMP (R09086, EC 2.7.1.147). Catalysed by ADP-dependent glucokinase: ADPGK.
  alpha-D-Glucose <=> Dextrin. Dextrin + H2O <=> D-Glucose + Dextrin (R01791, EC 3.2.1.10, 3.2.1.3). Catalysed by sucrase-isomaltase: SI (102268612); maltase-glucoamylase: MGAM (102265977), MGAM2 (102270662).
  alpha-D-Glucose 6-phosphate <=> alpha-D-Glucose. alpha-D-Glucose 6-phosphate + H2O <=> alpha-D-Glucose + Orthophosphate (R01788, EC 3.1.3.9). Catalysed by glucose-6-phosphatase: G6PC2 (102275376), G6PC3 (102276125), G6PC1 (102288249).
  (Man)1 (Ser/Thr)1 <=> (GlcNAc)1 (Man)1 (Ser/Thr)1. UDP-N-acetyl-D-glucosamine + G13027 <=> UDP + G13026 (R07619, EC 2.4.1.-). Catalysed by beta-1,2-N-acetylglucosaminyltransferase: POMGNT1 (102281527).
  (GlcNAc)1 (Man)1 (Ser/Thr)1 <=> (GlcNAc)2 (Man)1 (Ser/Thr)1. UDP-N-acetyl-D-glucosamine + G13026 <=> UDP + G13028 (R07621, EC 2.4.1.-). Catalysed by mannosyl alpha-1,6-glycoprotein beta-1,6-N-acetyl-glucosaminyltransferase, isozyme B: MGAT5B.
  CTP <=> CMP. CTP + H2O <=> CMP + Diphosphate (R00515, EC 3.6.1.9, 3.6.1.-). Catalysed by ectonucleotide pyrophosphatase/phosphodiesterase family member 1/3: ENPP1, ENPP3; putative bifunctional nucleoside triphosphate pyrophosphatase / methyltransferase: ASMTL (102280403).
  CMP <=> Cytidine. CMP + H2O <=> Cytidine + Orthophosphate (R00511, EC 3.1.3.5, 3.1.3.91). Catalysed by 5'-nucleotidase: NT5C2, NT5C1B, NT5C, NT5C1A, NT5DC4, NT5M; 5'-nucleotidase: NT5E; 7-methylguanosine nucleotidase: 102268405, NT5C3A (102287195), NT5C3B (102288294).
  Cytidine <=> Uridine. Cytidine + H2O <=> Uridine + Ammonia (R01878, EC 3.5.4.5). Catalysed by cytidine deaminase: CDA (102274233).
  Malonate <=> Malonyl-CoA. ATP + Malonate + CoA <=> AMP + Diphosphate + Malonyl-CoA (R12300, EC 6.2.1.76, 6.2.1.-). Catalysed by malonyl-CoA/methylmalonyl-CoA synthetase: ACSF3.
  CMP <=> Cytidine. ATP + Cytidine <=> ADP + CMP (R00513, EC 2.7.1.48). Catalysed by uridine kinase: UCKL1 (102267270), UCK2 (102269873), UCK1 (102286684).
  CMP <=> Cytidine. UTP + Cytidine <=> UDP + CMP (R00516). Catalysed by uridine kinase: UCKL1, UCK2, UCK1.
  CMP <=> Cytidine. GTP + Cytidine <=> GDP + CMP (R00517, EC 2.7.1.48). Catalysed by uridine kinase: UCKL1, UCK2, UCK1.
  CMP <=> Cytidine. dATP + Cytidine <=> dADP + CMP (R01548). Catalysed by uridine kinase: UCKL1, UCK2, UCK1.
  CMP <=> Cytidine. dGTP + Cytidine <=> dGDP + CMP (R02091). Catalysed by uridine kinase: UCKL1, UCK2, UCK1.
  CMP <=> Cytidine. dCTP + Cytidine <=> dCDP + CMP (R02371). Catalysed by uridine kinase: UCKL1, UCK2, UCK1.
  CMP <=> Cytidine. dUTP + Cytidine <=> dUDP + CMP (R02372). Catalysed by uridine kinase: UCKL1, UCK2, UCK1.
  CTP <=> CDP. CTP + H2O <=> CDP + Orthophosphate (R00569, EC 3.6.1.5). Catalysed by apyrase: ENTPD8, ENTPD1, ENTPD3.
  CDP <=> CMP. ATP + CMP <=> ADP + CDP (R00512, EC 2.7.4.14). Catalysed by UMP-CMP kinase: CMPK1; UMP-CMP kinase 2, mitochondrial: CMPK2.
  CDP <=> CMP. CDP + H2O <=> CMP + Orthophosphate (R00514, EC 3.6.1.5). Catalysed by apyrase: ENTPD8, ENTPD1, ENTPD3.
  dCTP <=> dCMP. dCTP + H2O <=> dCMP + Diphosphate (R01668, EC 3.6.1.12). Catalysed by dCTP diphosphatase: DCTPP1 (102282512).
  UTP <=> UDP. UTP + H2O <=> UDP + Orthophosphate (R00159, EC 3.6.1.5). Catalysed by apyrase: ENTPD8, ENTPD1, ENTPD3.
  dUDP <=> dUMP. ATP + dUMP <=> ADP + dUDP (R02098, EC 2.7.4.9). Catalysed by dTMP kinase: DTYMK.
  dUMP <=> dCMP. dCMP + H2O <=> dUMP + Ammonia (R01663, EC 3.5.4.12). Catalysed by dCMP deaminase: DCTD (102266210).
  L-Lysine + Biotin <=> Biocytin. Biocytin + H2O <=> Biotin + L-Lysine (R01077, EC 3.5.1.12). Catalysed by biotinidase: BTD (102282711).
  D-Proline <=> 1-Pyrroline-2-carboxylate. D-Proline + Oxygen <=> 1-Pyrroline-2-carboxylate + Hydrogen peroxide (R02894, EC 1.4.3.3). Catalysed by D-amino-acid oxidase: DAO.
  Cadaverine <=> 5-Aminopentanal. Cadaverine + H2O + Oxygen <=> 5-Aminopentanal + Ammonia + Hydrogen peroxide (R06740, EC 1.4.3.21). Catalysed by primary-amine oxidase: 102267937, AOC3 (102273246), AOC2 (102273527), 102287961.
  (S)-2,3,4,5-Tetrahydropyridine-2-carboxylate <=> L-Pipecolate. L-Pipecolate + Oxygen <=> (S)-2,3,4,5-Tetrahydropyridine-2-carboxylate + Hydrogen peroxide (R02204, EC 1.5.3.7). Catalysed by sarcosine oxidase / L-pipecolate oxidase: PIPOX.
  L-Serine <=> D-Serine (R00589, EC 5.1.1.18). Catalysed by serine racemase: SRR (102268037).
  L-Serine <=> Dehydroalanine. L-Serine <=> Dehydroalanine + H2O (R00590, EC 4.3.1.17). Catalysed by L-serine/L-threonine ammonia-lyase: SDS, SDSL.
  L-Serine <=> L-Cysteine. L-Serine + Hydrogen sulfide <=> L-Cysteine + H2O (R00891, EC 4.2.1.22). Catalysed by cystathionine beta-synthase: CBS.
  L-Serine <=> 5,10-Methylenetetrahydromethanopterin. L-Serine + 5,6,7,8-Tetrahydromethanopterin <=> 5,10-Methylenetetrahydromethanopterin + Glycine + H2O (R09099, EC 2.1.2.1). Catalysed by glycine hydroxymethyltransferase: SHMT1, SHMT2.
  Chitin <=> N-Acetyl-D-glucosamine. Chitin + H2O <=> N-Acetyl-D-glucosamine + Chitin (R01206, EC 3.2.1.14). Catalysed by chitinase: CHIA (102272607), CHIT1 (102273504), 102274320.
  N-Acetyl-D-glucosamine <=> N-Acetyl-D-mannosamine (R01207, EC 5.1.3.8). Catalysed by N-acylglucosamine 2-epimerase: RENBP (102276973).
  Chitin <=> Chitobiose. Chitin + H2O <=> Chitobiose + Chitin (R02334, EC 3.2.1.14). Catalysed by chitinase: CHIA, CHIT1, 102274320.
  Chitobiose <=> N-Acetyl-D-glucosamine. Chitobiose + H2O <=> 2 N-Acetyl-D-glucosamine (R00022, EC 3.2.1.52). Catalysed by hexosaminidase: HEXB, 102280793, HEXA.
  Uroporphyrinogen I <=> Coproporphyrinogen I. Uroporphyrinogen I <=> Coproporphyrinogen I + 4 CO2 (R04972, EC 4.1.1.37). Catalysed by uroporphyrinogen decarboxylase: UROD.
  Heme <=> Biliverdin. Heme + 3 [Reduced NADPH---hemoprotein reductase] + 3 Oxygen <=> Biliverdin + CO + Fe2+ + 3 [Oxidized NADPH---hemoprotein reductase] + 3 H2O (R00311, EC 1.14.14.18). Catalysed by heme oxygenase 1: HMOX1 (102281265); heme oxygenase 2: HMOX2 (102274047).
  Heme <=> Cytochrome c. Cytochrome c <=> Apocytochrome c + Heme (R02480, EC 4.4.1.17). Catalysed by cytochrome c heme-lyase: HCCS (102285652).
  Heme <=> Heme O. Heme + H2O + trans,trans-Farnesyl diphosphate <=> Heme O + Diphosphate (R07411, EC 2.5.1.141). Catalysed by heme o synthase: COX10 (102286422).
  Heme O <=> Heme A. Heme O + H2O + 2 Acceptor <=> Heme A + 2 Reduced acceptor (R07412, EC 1.17.99.9). Catalysed by heme a synthase: COX15 (102284305).
  L-Proline <=> Hydroxyproline. L-Proline + 2-Oxoglutarate + Oxygen <=> Hydroxyproline + Succinate + CO2 (R01252, EC 1.14.11.2). Catalysed by prolyl 4-hydroxylase: P4HA1 (102274070), P4HA2 (102274248), P4HA3 (102280992).
  Hydroxyproline <=> L-1-Pyrroline-3-hydroxy-5-carboxylate. Hydroxyproline + NAD+ <=> L-1-Pyrroline-3-hydroxy-5-carboxylate + NADH + H+ (R03291, EC 1.5.1.2). Catalysed by pyrroline-5-carboxylate reductase: PYCR3, PYCR2, PYCR1.
  Hydroxyproline <=> L-1-Pyrroline-3-hydroxy-5-carboxylate. Hydroxyproline + NADP+ <=> L-1-Pyrroline-3-hydroxy-5-carboxylate + NADPH + H+ (R03293, EC 1.5.1.2). Catalysed by pyrroline-5-carboxylate reductase: PYCR3, PYCR2, PYCR1.
  Hydroxyproline <=> L-1-Pyrroline-3-hydroxy-5-carboxylate. Hydroxyproline + Quinone <=> L-1-Pyrroline-3-hydroxy-5-carboxylate + Hydroquinone (R03295, EC 1.5.5.3). Catalysed by hydroxyproline dehydrogenase: PRODH2 (102278759).
  alpha-D-Ribose 1-phosphate <=> D-Ribose 5-phosphate (R01057, EC 5.4.2.2, 5.4.2.7). Catalysed by phosphoglucomutase: PGM1; phosphoglucomutase / phosphopentomutase: PGM2.
